Nostoc-punctiforme (paromita98/RECONSTRUCTION-OF-GENOME-SCALE-METABOLIC-MODEL): PYR-TO-BUT-NADPH
Organism: Nostoc punctiforme
3 reactions and 4 genes.

reaction | equation | compartment | EC | gene rule | PMID
(S)-3-Hydroxybutanoyl-CoA:NADP+ oxidoreductase | H+ + NADPH + Acetoacetyl-CoA => NADP + (S)-3-Hydroxybutyryl-CoA | cytosol | 1.1.1.157 | NC_010628_1_4313345_4312551 | -
(S)-3-Hydroxybutanoyl-CoA:NADP+ oxidoreductase | 2 H+ + NADPH + Acetoacetyl-CoA => NADP + 3-Hydroxybutanoyl-CoA | cytosol | 1.1.1.36 | NC_010628_1_2895651_2896391 or NC_010628_1_4313345_4312551 or NC_010628_1_6892136_6891249 | -
(S)-3-hydroxyacyl-CoA:NAD+ oxidoreductase | H+ + NADH + 3-Oxoadipyl-CoA => NAD + (3S)-3-Hydroxyadipyl-CoA | cytosol | 1.1.1.35 | NC_010628_1_4313348_4312551 | -

Genes: NC_010628_1_4313345_4312551, NC_010628_1_2895651_2896391, NC_010628_1_6892136_6891249, NC_010628_1_4313348_4312551